Ubiquinone and other terpenoid-quinone biosynthesis in Bordetella parapertussis (strain Bpp5)
Subsystem of Path2Models BMID000000142348, a genome-scale metabolic model of Bordetella parapertussis (strain Bpp5). It holds 22 reactions and 18 genes.
The model assigns no subsystems; reactions are grouped by the KEGG pathway of their KEGG reaction, so a group may be only a fragment of its pathway. Arrows are two-way because the pipeline did not curate directions.

1. S-adenosyl-L-methionine:3-(all-trans-octaprenyl)benzene-1,2-diol 2-O-methyltransferase (MNXR3953_i), EC 2.1.1.222, 2.1.1.64
   H(+) + 2-methoxy-6-(all-trans-octaprenyl)phenol + S-adenosyl-L-homocysteine <-> S-adenosyl-L-methionine + 3-(all-trans-octaprenyl)benzene-1,2-diol  (intracellular)
   Genes: BN117_1650

2. R04987 (MNXR15867_i), EC 1.14.13.-
   3-(all-trans-octaprenyl)benzene-1,2-diol + H2O + NADP(+) <-> H(+) + 2-octaprenylphenol + dioxygen + NADPH  (intracellular)
   Genes: BN117_4066

3. 3-octaprenyl-4-hydroxybenzoate carboxy-lyase (MNXR3978_i), EC 4.1.1.-
   H(+) + 4-hydroxy-3-octaprenylbenzoate <-> CO(2) + 2-octaprenylphenol  (intracellular)
   Genes: BN117_0382 or BN117_3496

4. 4-hydroxy-3-polyprenylbenzoate carboxy-lyase (MNXR59754_i), EC 4.1.1.-
   H(+) + 4-Hydroxy-3-polyprenylbenzoate <-> CO(2) + 2-Polyprenylphenol  (intracellular)
   Genes: BN117_0382 or BN117_3496

5. 2-polyprenylphenol,NADPH:oxygen oxidoreductase (6-hydroxylating) (MNXR18370_i)
   H2O + NADP(+) + 2-Polyprenyl-6-hydroxyphenol <-> H(+) + dioxygen + 2-Polyprenylphenol + NADPH  (intracellular)
   Genes: BN117_4066

6. 4-Hydroxyphenylpyruvate:oxygen oxidoreductase (hydroxylating,decarboxylating) (MNXR120_i), EC 1.13.11.27
   CO(2) + homogentisate <-> 3-(4-hydroxyphenyl)pyruvate + dioxygen  (intracellular)
   Genes: BN117_0917

7. L-tyrosine:2-oxoglutarate aminotransferase (MNXR32524_i), EC 2.6.1.1, 2.6.1.5, 2.6.1.57, 2.6.1.9
   2-oxoglutarate + L-tyrosine zwitterion <-> 3-(4-hydroxyphenyl)pyruvate + L-glutamate  (intracellular)
   Genes: BN117_3058 or BN117_3133 or BN117_3743 or BN117_2923 or BN117_4401 or BN117_2150 or BN117_3694

8. R08775 (MNXR60918_i), EC 1.14.13.-
   H2O + NADP(+) + 2-Polyprenyl-3-methyl-5-hydroxy-6-methoxy-1,4-benzoquinone <-> H(+) + dioxygen + NADPH + 2-Polyprenyl-3-methyl-6-methoxy-1,4-benzoquinone  (intracellular)
   Genes: BN117_0820

9. R08774 (MNXR60917_i), EC 2.1.1.201
   S-adenosyl-L-homocysteine + 2-Polyprenyl-3-methyl-6-methoxy-1,4-benzoquinone <-> S-adenosyl-L-methionine + 2-Polyprenyl-6-methoxy-1,4-benzoquinone  (intracellular)
   Genes: BN117_4069

10. R08773 (MNXR18374_i), EC 1.14.13.-
   H2O + 2-Polyprenyl-6-methoxy-1,4-benzoquinone <-> dioxygen + 2-Polyprenyl-6-methoxyphenol  (intracellular)
   Genes: BN117_1102

11. S-adenosyl-L-methionine:3-polyprenylcatechol 1-O-methyltransferase (MNXR18371_i), EC 2.1.1.222
   H(+) + S-adenosyl-L-homocysteine + 2-Polyprenyl-6-methoxyphenol <-> S-adenosyl-L-methionine + 2-Polyprenyl-6-hydroxyphenol  (intracellular)
   Genes: BN117_1650

12. R08781 (MNXR60921_i), EC 2.1.1.114, 2.1.1.64
   S-adenosyl-L-homocysteine + Ubiquinone <-> S-adenosyl-L-methionine + 2-Polyprenyl-3-methyl-5-hydroxy-6-methoxy-1,4-benzoquinone  (intracellular)
   Genes: BN117_1650

13. R05614 (MNXR59897_i), EC 2.1.1.64
   H(+) + S-adenosyl-L-homocysteine + Ubiquinone-8 <-> S-adenosyl-L-methionine + 5-hydroxy-6-methoxy-3-methyl-2-octaprenyl-1,4-benzoquinone  (intracellular)
   Genes: BN117_1650

14. R06859 (MNXR60302_i), EC 2.1.1.163
   H(+) + Phylloquinone + S-adenosyl-L-homocysteine <-> S-adenosyl-L-methionine + demethylphylloquinone  (intracellular)
   Genes: BN117_4069

15. S-adenosyl-L-methione:demethylmenaquinone methyltransferase (MNXR59755_i), EC 2.1.1.163
   H(+) + S-adenosyl-L-homocysteine + Menaquinone <-> S-adenosyl-L-methionine + 2-Demethylmenaquinone  (intracellular)
   Genes: BN117_4069

16. methyltransferase (MNXR56039_i), EC 2.1.1.163, 2.1.1.201
   H(+) + S-adenosyl-L-homocysteine + 2-Octaprenyl-3-methyl-6-methoxy-1,4-benzoquinone <-> S-adenosyl-L-methionine + 6-methoxy-2-octaprenyl-1,4-benzoquinone  (intracellular)
   Genes: BN117_4069

17. R04989 (MNXR36135_i), EC 1.14.13.-
   2-methoxy-6-(all-trans-octaprenyl)phenol + dioxygen + NADPH <-> 6-methoxy-2-octaprenyl-1,4-benzoquinone + H2O + NADP(+)  (intracellular)
   Genes: BN117_1102

18. R04984 (MNXR59753_i), EC 1.14.13.-
   H(+) + H2O + NADP(+) + 2-Hexaprenyl-3-methyl-5-hydroxy-6-methoxy-1,4-benzoquinone <-> H(+) + dioxygen + NADPH + 2-Hexaprenyl-3-methyl-6-methoxy-1,4-benzoquinone  (intracellular)
   Genes: BN117_0820

19. 4-Hydroxybenzoyl-CoA hydrolase (MNXR232_i), EC 3.1.2.23
   H2O + 4-hydroxybenzoyl-CoA(4-) <-> H(+) + CoA + 4-hydroxybenzoate  (intracellular)
   Genes: BN117_4013

20. chorismate pyruvate-lyase (4-hydroxybenzoate-forming) (MNXR1161_i), EC 4.1.3.40
   4-hydroxybenzoate + pyruvate <-> chorismate(2-)  (intracellular)
   Genes: BN117_2382

21. Polyisopentenylpyrolinate:4-hydroxybenzoate nonaprenyltransferase (MNXR59756_i), EC 2.5.1.-, 2.5.1.39
   H(+) + diphosphate(3-) + 4-Hydroxy-3-polyprenylbenzoate <-> 4-hydroxybenzoate + all-trans-Polyprenyl diphosphate  (intracellular)
   Genes: BN117_0099

22. all-trans-octaprenyl-diphosphate:4-hydroxybenzoate 3-octaprenyltransferase (MNXR55621_i), EC 2.5.1.-, 2.5.1.39
   4-hydroxybenzoate + all-trans-Octaprenyl diphosphate <-> diphosphate(3-) + 4-hydroxy-3-octaprenylbenzoate  (intracellular)
   Genes: BN117_0099

Genes: BN117_1650, BN117_4066, BN117_0382, BN117_3496, BN117_2382, BN117_4013, BN117_0917, BN117_0099, BN117_4069, BN117_0820, BN117_1102, BN117_3058, BN117_3133, BN117_3743, BN117_2923, BN117_4401, BN117_2150, BN117_3694